AGORA2 Yersinia enterocolitica subsp enterocolitica 8081: Butanoate metabolism
Organism: Yersinia enterocolitica subsp enterocolitica 8081
4 reactions and 4 genes.

1. (S)-3-Hydroxybutanoyl-coa[c] 3-epimerase (3HBCOAE), EC 5.1.2.3
   (S)-3-hydroxybutanoyl-CoA(4-) ⇌ (R)-3-hydroxybutanoyl-CoA(4-)  (cytosol)
   Genes: (g.26596.CDS.1870 or g.26596.CDS.647) or (g.26596.CDS.1870 or g.26596.CDS.647)
   MetaNetX MNXR6494

2. acetolactate decarboxylase (ACLDC), EC 4.1.1.5
   (S)-2-Acetolactate + H+ → (R)-Acetoin + CO2  (cytosol)
   Genes: g.26596.CDS.4384
   MetaNetX MNXR79588

3. acyl-CoA dehydrogenase (butanoyl-CoA) (ACOAD1), EC 1.3.8.1
   crotonoyl-CoA(4-) + H+ + NADH ⇌ Butanoyl-CoA + NAD+  (cytosol)
   Genes: g.26596.CDS.3392
   MetaNetX MNXR410

4. acyl-CoA dehydrogenase (hexanoyl-CoA) (ACOAD2), EC 1.3.8.1
   H+ + trans-Hex-2-enoyl-CoA + NADH ⇌ Hexanoyl-CoA (n-C6:0CoA) + NAD+  (cytosol)
   Genes: g.26596.CDS.3392
   MetaNetX MNXR413

Genes: g.26596.CDS.1870, g.26596.CDS.647, g.26596.CDS.4384, g.26596.CDS.3392